EMBL GEMs Streptococcus mitis B6: Glycine and Serine Metabolism
Organism: Streptococcus mitis B6
7 reactions and 9 genes.
The model file names no subsystems; reactions are grouped by the subsystem or pathway that their identifiers have in BiGG, VMH, KEGG or MetaCyc, so a group may be only a fragment of its pathway.

1. D-serine dehydrogenase
   NADP+ + D-Serine <-> 2-Aminomalonate semialdehyde + H+ + NADPH  (cytosol)
   Genes: YP_003445546.1

2. L-serine dehydrogenase, EC 1.1.1.276
   NADP+ + L-Serine <-> 2-Aminomalonate semialdehyde + H+ + NADPH  (cytosol)
   Genes: YP_003445546.1 or YP_003446573.1

3. Glycerate kinase, EC 2.7.1.31
   ATP + (R)-Glycerate -> D-Glycerate 2-phosphate + ADP + H+  (cytosol)
   Genes: YP_003446272.1

4. Phosphoserine phosphatase (L-serine), EC 3.1.3.3
   H2O + O-Phospho-L-serine -> Phosphate + L-Serine  (cytosol)
   Genes: YP_003446208.1 or YP_003446273.1 or YP_003446973.1

5. Glycine hydroxymethyltransferase, reversible, EC 2.1.2.1
   L-Serine + 5,6,7,8-Tetrahydrofolate <-> Glycine + H2O + 5,10-Methylenetetrahydrofolate  (cytosol)
   Genes: YP_003446235.1

6. Glycine C-acetyltransferase, EC 2.3.1.37
   Acetyl-CoA + Glycine <-> L-2-Amino-3-oxobutanoate + CoA  (cytosol)

7. L-serine deaminase, EC 4.3.1.19
   L-Serine -> Ammonium + Pyruvate  (cytosol)
   Genes: YP_003447075.1 and YP_003447076.1

Genes: YP_003445546.1, YP_003446235.1, YP_003446272.1, YP_003446573.1, YP_003446208.1, YP_003446273.1, YP_003446973.1, YP_003447075.1, YP_003447076.1